One subsystem of Fischerella-sp-NIES-3754 (paromita98/RECONSTRUCTION-OF-GENOME-SCALE-METABOLIC-MODEL), a genome-scale metabolic model of an organism or community that the file does not name: 68 reactions and 20 genes.

1. 2,5-dioxopentanoate:NADP+ 5-oxidoreductase, EC 1.2.1.26
   H2O + NADP + 2,5-Dioxopentanoate <-> 2 H+ + 2-Oxoglutarate + NADPH  (cytosol)
   Genes: NZ_AP017305_1_109127_107763 or NZ_AP017305_1_1502088_1500733 or NZ_AP017305_1_2874646_2876088 or NZ_AP017305_1_5547849_5546341 or NZ_AP017305_1_5583304_5581871

2. Acetaldehyde:NAD+ oxidoreductase, EC 1.2.1.3, 1.1.1.70
   H2O + NAD + Acetaldehyde -> 2 H+ + NADH + Acetate  (cytosol)
   Genes: NZ_AP017305_1_109127_107772 or NZ_AP017305_1_1502088_1500733 or NZ_AP017305_1_2874649_2876100 or NZ_AP017305_1_5547849_5546341 or NZ_AP017305_1_5583298_5581862

3. 3-aminopropanal:NAD+ oxidoreductase, EC 1.2.1.3, 1.1.1.70
   2 H+ + NADH + beta-Alanine <-> H2O + NAD + 3-Aminopropanal  (cytosol)
   Genes: NZ_AP017305_1_109127_107772 or NZ_AP017305_1_1502088_1500733 or NZ_AP017305_1_2874649_2876100 or NZ_AP017305_1_5547849_5546341 or NZ_AP017305_1_5583298_5581862

4. Butanoate:CoA ligase (AMP-forming), EC 6.2.1.3
   ATP + CoA + Butyrate -> PPi + H+ + AMP + Butyryl-CoA  (cytosol)

5. hexadecanoyl-CoA:NADP+ trans-2-oxidoreductase, EC 1.3.1.38
   H+ + NADPH + (2E)-Hexadecenoyl-CoA -> NADP + Palmitoyl-CoA  (cytosol)

6. Palmitate:CoA ligase (AMP-forming), EC 6.2.1.3
   ATP + CoA + Palmitate -> PPi + H+ + AMP + Palmitoyl-CoA  (cytosol)

7. N-Acylsphingosine amidohydrolase, EC 3.5.1.23
   H2O + Ceramide -> Carboxylic acid + Sphingoid  (cytosol)

8. ATP:sphingosine 1-phosphotransferase, EC 2.7.1.91
   ATP + Sphingoid -> ADP + Sphingosine 1-phosphate  (cytosol)

9. D-Glyceraldehyde:NAD+ oxidoreductase, EC 1.2.1.3, 1.1.1.70
   H2O + NAD + D-Glyceraldehyde -> 2 H+ + NADH + Glycerate  (cytosol)
   Genes: NZ_AP017305_1_109127_107772 or NZ_AP017305_1_1502088_1500733 or NZ_AP017305_1_2874649_2876100 or NZ_AP017305_1_5547849_5546341 or NZ_AP017305_1_5583304_5581871

10. 4-Aminobutyraldehyde:NAD+ oxidoreductase, EC 1.2.1.3, 1.1.1.70
   H2O + NADP + 4-Aminobutanal -> 2 H+ + NADPH + GABA  (cytosol)
   Genes: NZ_AP017305_1_109127_107772 or NZ_AP017305_1_1502088_1500733 or NZ_AP017305_1_2874649_2876100 or NZ_AP017305_1_5547849_5546341 or NZ_AP017305_1_5583304_5581871

11. hexadecanal:NADP+ delta2-oxidoreductase, EC 1.3.1.27
   H+ + NADPH + 2-trans-Hexadecenal -> NADP + Hexadecanal  (cytosol)
   Genes: NZ_AP017305_1_1389080_1388073 or NZ_AP017305_1_1846402_1847958 or NZ_AP017305_1_2326602_2328374 or NZ_AP017305_1_2597536_2596544 or NZ_AP017305_1_2718673_2719683 or NZ_AP017305_1_277537_278451 or NZ_AP017305_1_4086852_4085074 or NZ_AP017305_1_4193325_4191667 or NZ_AP017305_1_5127929_5129470 or NZ_AP017305_1_5407773_5406604 or NZ_AP017305_1_5598370_5597378

12. 4-aminobutanal:NAD+ 1-oxidoreductase, EC 1.2.1.3, 1.1.1.70
   H2O + NAD + 4-Aminobutanal -> 2 H+ + NADH + GABA  (cytosol)
   Genes: NZ_AP017305_1_109127_107772 or NZ_AP017305_1_1502088_1500733 or NZ_AP017305_1_2874649_2876100 or NZ_AP017305_1_5547849_5546341 or NZ_AP017305_1_5583304_5581871

13. Indole-3-acetaldehyde:NAD+ oxidoreductase, EC 1.2.1.3, 1.1.1.70
   H2O + NAD + Indoleacetaldehyde <-> 2 H+ + NADH + Indoleacetate  (cytosol)
   Genes: NZ_AP017305_1_109127_107772 or NZ_AP017305_1_1502088_1500733 or NZ_AP017305_1_2874649_2876100 or NZ_AP017305_1_5547849_5546341 or NZ_AP017305_1_5583304_5581871

14. 2-Propyn-1-al:NAD+ oxidoreductase, EC 1.2.1.3, 1.1.1.70
   H2O + NAD + 2-Propyn-1-al <-> 2 H+ + NADH + Propynoate  (cytosol)
   Genes: NZ_AP017305_1_109127_107772 or NZ_AP017305_1_1502088_1500733 or NZ_AP017305_1_2874649_2876100 or NZ_AP017305_1_5547849_5546341 or NZ_AP017305_1_5583304_5581871

15. D-Glucuronolactone:NAD+ oxidoreductase, EC 1.2.1.3, 1.1.1.70
   2 H2O + NAD + Glucurone -> 3 H+ + NADH + D-Glucarate  (cytosol)
   Genes: NZ_AP017305_1_109127_107772 or NZ_AP017305_1_1502088_1500733 or NZ_AP017305_1_2874649_2876100 or NZ_AP017305_1_5547849_5546341 or NZ_AP017305_1_5583304_5581871

16. 4-Trimethylammoniobutanal:NAD+ 1-oxidoreductase, EC 1.2.1.3, 1.1.1.70
   H2O + NAD + 4-Trimethylammoniobutanal <-> 2 H+ + NADH + gamma-butyrobetaine  (cytosol)
   Genes: NZ_AP017305_1_109127_107763 or NZ_AP017305_1_1502088_1500733 or NZ_AP017305_1_2874649_2876100 or NZ_AP017305_1_5547849_5546341 or NZ_AP017305_1_5583298_5581862

17. 3,4-Dihydroxyphenylacetaldehyde:NAD+ oxidoreductase, EC 1.2.1.3, 1.1.1.70
   H2O + NAD + Protocatechuatealdehyde <-> 2 H+ + NADH + Homoprotocatechuate  (cytosol)
   Genes: NZ_AP017305_1_109127_107772 or NZ_AP017305_1_1502088_1500733 or NZ_AP017305_1_2874649_2876100 or NZ_AP017305_1_5547849_5546341 or NZ_AP017305_1_5583292_5581853

18. trans-Oct-2-enoyl-CoA reductase, EC 1.3.1.38
   H+ + NADPH + (2E)-Octenoyl-CoA -> NADP + Octanoyl-CoA  (cytosol)

19. trans-Dodec-2-enoyl-CoA reductase, EC 1.3.1.38
   H+ + NADPH + (2E)-Dodecenoyl-CoA -> NADP + Lauroyl-CoA  (cytosol)

20. (S)-Methylmalonate semialdehyde:NAD+ oxidoreductase, EC 1.2.1.3, 1.1.1.70
   H2O + NAD + 3-Oxo-2-methylpropanoate <-> 2 H+ + NADH + Methylmalonate  (cytosol)
   Genes: NZ_AP017305_1_109127_107772 or NZ_AP017305_1_1502088_1500733 or NZ_AP017305_1_2874649_2876100 or NZ_AP017305_1_5547849_5546341 or NZ_AP017305_1_5583304_5581871

21. trans-Tetradec-2-enoyl-CoA reductase, EC 1.3.1.38
   H+ + NADPH + (2E)-Tetradecenoyl-CoA -> NADP + Myristoyl-CoA  (cytosol)

22. Imidazole acetaldehyde:NAD+ oxidoreductase, EC 1.2.1.3, 1.1.1.70
   H2O + NAD + Imidazole acetaldehyde <-> 2 H+ + NADH + 4-Imidazoleacetate  (cytosol)
   Genes: NZ_AP017305_1_109127_107772 or NZ_AP017305_1_1502088_1500733 or NZ_AP017305_1_2874649_2876100 or NZ_AP017305_1_5547849_5546341 or NZ_AP017305_1_5583304_5581871

23. 3alpha,7alpha-Dihydroxy-5beta-cholestan-26-al:NAD+ oxidoreductase, EC 1.2.1.3, 1.1.1.70
   H2O + NAD + 3alpha,7alpha-Dihydroxy-5beta-cholestan-26-al <-> 2 H+ + NADH + 3alpha,7alpha-Dihydroxy-5beta-cholestanate  (cytosol)
   Genes: NZ_AP017305_1_109127_107772 or NZ_AP017305_1_1502088_1500733 or NZ_AP017305_1_2874649_2876100 or NZ_AP017305_1_5547849_5546341 or NZ_AP017305_1_5583304_5581871

24. trans-Dec-2-enoyl-CoA reductase, EC 1.3.1.38
   H+ + NADPH + (2E)-Decenoyl-CoA -> NADP + Decanoyl-CoA  (cytosol)

25. 3,4-Dihydroxymandelaldehyde:NAD+ oxidoreductase, EC 1.2.1.3, 1.1.1.70
   H2O + NAD + 3,4-Dihydroxymandelaldehyde <-> 2 H+ + NADH + Dihydroxymandelic acid  (cytosol)
   Genes: NZ_AP017305_1_109127_107772 or NZ_AP017305_1_1502088_1500733 or NZ_AP017305_1_2874649_2876100 or NZ_AP017305_1_5547849_5546341 or NZ_AP017305_1_5583298_5581862

26. 3-Methoxy-4-hydroxyphenylglycolaldehyde:NAD+ oxidoreductase, EC 1.2.1.3, 1.1.1.70
   H2O + NAD + 3-Methoxy-4-hydroxyphenylglycolaldehyde <-> 2 H+ + NADH + Vanillylmandelic acid  (cytosol)
   Genes: NZ_AP017305_1_109127_107772 or NZ_AP017305_1_1502088_1500733 or NZ_AP017305_1_2874649_2876100 or NZ_AP017305_1_5547849_5546341 or NZ_AP017305_1_5583298_5581862

27. 5-Hydroxyindoleacetaldehyde:NAD+ oxidoreductase, EC 1.2.1.3, 1.1.1.70
   H2O + NAD + 5-Hydroxyindoleacetaldehyde <-> 2 H+ + NADH + 5-Hydroxyindoleacetate  (cytosol)
   Genes: NZ_AP017305_1_109127_107772 or NZ_AP017305_1_1502088_1500733 or NZ_AP017305_1_2874649_2876100 or NZ_AP017305_1_5547849_5546341 or NZ_AP017305_1_5583304_5581871

28. N4-Acetylaminobutanal:NAD+ oxidoreductase, EC 1.2.1.3, 1.1.1.70
   H2O + NAD + N4-Acetylaminobutanal <-> 2 H+ + NADH + 4-Acetamidobutanoate  (cytosol)
   Genes: NZ_AP017305_1_109127_107772 or NZ_AP017305_1_1502088_1500733 or NZ_AP017305_1_2874649_2876100 or NZ_AP017305_1_5547849_5546341 or NZ_AP017305_1_5583304_5581871

29. Chloroacetaldehyde:NAD+ oxidoreductase, EC 1.2.1.3, 1.1.1.70
   H2O + NAD + 2-Chloroethanal <-> 2 H+ + NADH + Chloroacetic acid  (cytosol)
   Genes: NZ_AP017305_1_109127_107772 or NZ_AP017305_1_1502088_1500733 or NZ_AP017305_1_2874649_2876100 or NZ_AP017305_1_5547849_5546341 or NZ_AP017305_1_5583304_5581871

30. Aldehyde:NAD+ oxidoreductase, EC 1.2.1.3, 1.1.1.70
   H2O + NAD + Perillaldehyde <-> 2 H+ + NADH + Perillic acid  (cytosol)
   Genes: NZ_AP017305_1_109127_107772 or NZ_AP017305_1_1502088_1500733 or NZ_AP017305_1_2874649_2876100 or NZ_AP017305_1_5547849_5546341 or NZ_AP017305_1_5583304_5581871

31. N-acylsphingosine amidohydrolase, EC 3.5.1.23
   H2O + Dihydroceramide -> Carboxylic acid + Sphinganine  (cytosol)

32. ATP:sphinganine 1-phosphotransferase, EC 2.7.1.91
   ATP + Sphinganine -> H+ + ADP + Sphinganine 1-phosphate  (cytosol)

33. Phytoceramide amidohydrolase, EC 3.5.1.23
   H2O + Ceramide II -> Carboxylic acid + Phytosphingosine  (cytosol)

34. trans-Hex-2-enoyl-CoA reductase, EC 1.3.1.38
   H+ + NADPH + (2E)-Hexenoyl-CoA -> NADP + Hexanoyl-CoA  (cytosol)

35. FACOAL140(ISO), EC 6.2.1.3
   ATP + CoA + fa1 -> PPi + AMP + fa1coa  (cytosol)

36. FACOAL150(anteiso), EC 6.2.1.3
   ATP + CoA + fa4 -> PPi + AMP + fa4coa  (cytosol)

37. FACOAL150(ISO), EC 6.2.1.3
   ATP + CoA + fa3 -> PPi + AMP + fa3coa  (cytosol)

38. FACOAL160(ISO), EC 6.2.1.3
   ATP + CoA + fa6 -> PPi + AMP + fa6coa  (cytosol)

39. FACOAL170(anteiso), EC 6.2.1.3
   ATP + CoA + fa12 -> PPi + AMP + fa12coa  (cytosol)

40. FACOAL170(ISO), EC 6.2.1.3
   ATP + CoA + fa11 -> PPi + AMP + fa11coa  (cytosol)

41. acyl-coenzyme A ligase, EC 6.2.1.3
   ATP + CoA + Myristic acid -> PPi + H+ + AMP + Myristoyl-CoA  (cytosol)

42. fatty-acid-CoA ligase (decanoate transport via vectoral Co-A coupling), EC 6.2.1.3
   ATP [cytosol] + CoA [cytosol] + H+ [extracellular space] + Decanoate [extracellular space] -> PPi [cytosol] + 2 H+ [cytosol] + AMP [cytosol] + Decanoyl-CoA [cytosol]

43. fatty-acid-CoA ligase (dodecanoate transport via vectoral Co-A coupling), EC 6.2.1.3
   ATP [cytosol] + CoA [cytosol] + H+ [extracellular space] + ddca [extracellular space] -> PPi [cytosol] + 2 H+ [cytosol] + AMP [cytosol] + Lauroyl-CoA [cytosol]

44. fatty-acid-CoA ligase (tetradecanoate transport via vectoral Co-A coupling), EC 6.2.1.3
   ATP [cytosol] + CoA [cytosol] + H+ [extracellular space] + Myristic acid [extracellular space] -> PPi [cytosol] + 2 H+ [cytosol] + AMP [cytosol] + Myristoyl-CoA [cytosol]

45. fatty-acid-CoA ligase (tetradecenoate transport via vectoral Co-A coupling), EC 6.2.1.3
   ATP [cytosol] + CoA [cytosol] + H+ [extracellular space] + tetradecenoate [extracellular space] -> PPi [cytosol] + H+ [cytosol] + AMP [cytosol] + Tetradecenoyl-CoA [cytosol]

46. fatty-acid-CoA ligase (hexadecanoate transport via vectoral Co-A coupling), EC 6.2.1.3
   ATP [cytosol] + CoA [cytosol] + H+ [extracellular space] + Palmitate [extracellular space] -> PPi [cytosol] + 2 H+ [cytosol] + AMP [cytosol] + Palmitoyl-CoA [cytosol]

47. fatty-acid-CoA ligase (hexadecenoate transport via vectoral Co-A coupling), EC 6.2.1.3
   ATP [cytosol] + CoA [cytosol] + H+ [extracellular space] + hexadecenoate [extracellular space] -> PPi [cytosol] + H+ [cytosol] + AMP [cytosol] + Hexadecenoyl-CoA [cytosol]

48. fatty-acid-CoA ligase (octadecanoate transport via vectoral Co-A coupling), EC 6.2.1.3
   ATP [cytosol] + CoA [cytosol] + H+ [extracellular space] + ocdca [extracellular space] -> PPi [cytosol] + 2 H+ [cytosol] + AMP [cytosol] + strcoa [cytosol]

49. fatty-acid-CoA ligase (octadecenoate transport via vectoral Co-A coupling), EC 6.2.1.3
   ATP [cytosol] + CoA [cytosol] + H+ [extracellular space] + octadecenoate [extracellular space] -> PPi [cytosol] + H+ [cytosol] + AMP [cytosol] + Octadecenoyl-CoA [cytosol]

50. fatty-acid-CoA ligase (hexanoate transport via vectoral Co-A coupling), EC 6.2.1.3
   ATP [cytosol] + CoA [cytosol] + H+ [extracellular space] + Hexanoate [extracellular space] -> PPi [cytosol] + 2 H+ [cytosol] + AMP [cytosol] + Hexanoyl-CoA [cytosol]

51. fatty-acid-CoA ligase (octanoate transport via vectoral Co-A coupling), EC 6.2.1.3
   ATP [cytosol] + CoA [cytosol] + H+ [extracellular space] + octanoate [extracellular space] -> PPi [cytosol] + 2 H+ [cytosol] + AMP [cytosol] + Octanoyl-CoA [cytosol]

52. fatty-acid--CoA ligase (octadecynoate), EC 6.2.1.3
   ATP + CoA + octadecynoate -> PPi + AMP + Octadecynoyl-CoA  (cytosol)

53. acyl-coenzyme A ligase, EC 6.2.1.3
   ATP + CoA + ocdca -> PPi + H+ + AMP + strcoa  (cytosol)

54. acyl-coenzyme A ligase, EC 6.2.1.3
   ATP + CoA + ddca -> PPi + H+ + AMP + Lauroyl-CoA  (cytosol)

55. fatty-acid--CoA ligase (decanoate), peroxisomal, EC 6.2.1.3
   ATP + CoA + Decanoate -> PPi + H+ + AMP + Decanoyl-CoA  (cytosol)

56. 1-octanal dehydrogenase (NAD+), EC 1.2.1.3, 1.1.1.70
   H2O + NAD + octanal <-> 2 H+ + NADH + octanoate  (cytosol)
   Genes: NZ_AP017305_1_109127_107772 or NZ_AP017305_1_1502088_1500733 or NZ_AP017305_1_2874649_2876100 or NZ_AP017305_1_5547849_5546341 or NZ_AP017305_1_5583304_5581871

57. octanoyl-CoA ligase, EC 6.2.1.3
   ATP + CoA + octanoate -> PPi + H+ + AMP + Octanoyl-CoA  (cytosol)

58. fatty aldehyde dehydrogenase, EC 1.2.1.3, 1.1.1.70
   H2O + NAD + 1-Octanal <-> 2 H+ + NADH + octanoate  (cytosol)
   Genes: NZ_AP017305_1_109127_107772 or NZ_AP017305_1_1502088_1500733 or NZ_AP017305_1_2874649_2876100 or NZ_AP017305_1_5547849_5546341 or NZ_AP017305_1_5583304_5581871

59. fatty-acid--CoA ligase (Iso-C16:1), EC 6.2.1.3
   ATP + CoA + Fatty acid (Iso-C16:1) <-> PPi + H+ + AMP + Iso-C16:1 CoA  (cytosol)

60. fatty-acid--CoA ligase (anteiso-C17:1), EC 6.2.1.3
   ATP + CoA + Fatty acid (Anteiso-C17:1) <-> PPi + H+ + AMP + Anteiso-C17:1 CoA  (cytosol)

61. fatty-acid--CoA ligase (Iso-C17:1), EC 6.2.1.3
   ATP + CoA + Fatty acid (Iso-C17:1) <-> PPi + H+ + AMP + Iso-C17:1 CoA  (cytosol)

62. fatty-acid--CoA ligase (Iso-C14:0), EC 6.2.1.3
   ATP + CoA + fa1 -> PPi + AMP + Iso-C14:0 CoA  (cytosol)

63. fatty-acid--CoA ligase (anteiso-C15:0), EC 6.2.1.3
   ATP + CoA + fa4 -> PPi + AMP + Anteiso-C15:0 CoA  (cytosol)

64. fatty-acid--CoA ligase (Iso-C15:0), EC 6.2.1.3
   ATP + CoA + fa3 -> PPi + AMP + Iso-C15:0 CoA  (cytosol)

65. fatty-acid--CoA ligase (Iso-C16:0), EC 6.2.1.3
   ATP + CoA + fa6 -> PPi + AMP + Iso-C16:0 CoA  (cytosol)

66. fatty-acid--CoA ligase (Iso-C17:0), EC 6.2.1.3
   ATP + CoA + fa11 -> PPi + AMP + Iso-C17:0 CoA  (cytosol)

67. acyl coa transferase (c18:1(c9)), EC 6.2.1.3
   ATP + CoA + Oleate -> PPi + H+ + AMP + cis-octadec-9-enoyl-coa  (cytosol)

68. 3-Butyn-1-al:NAD+ oxidoreductase, EC 1.2.1.3, 1.1.1.70
   H2O + NAD + 3-Butyn-1-al <-> 2 H+ + NADH + 3-Butynoate  (cytosol)
   Genes: NZ_AP017305_1_109127_107772 or NZ_AP017305_1_1502088_1500733 or NZ_AP017305_1_2874649_2876100 or NZ_AP017305_1_5547849_5546341 or NZ_AP017305_1_5583304_5581871

Genes: NZ_AP017305_1_109127_107763, NZ_AP017305_1_1502088_1500733, NZ_AP017305_1_2874646_2876088, NZ_AP017305_1_5547849_5546341, NZ_AP017305_1_5583304_5581871, NZ_AP017305_1_109127_107772, NZ_AP017305_1_2874649_2876100, NZ_AP017305_1_5583298_5581862, NZ_AP017305_1_1389080_1388073, NZ_AP017305_1_1846402_1847958, NZ_AP017305_1_2326602_2328374, NZ_AP017305_1_2597536_2596544, NZ_AP017305_1_2718673_2719683, NZ_AP017305_1_277537_278451, NZ_AP017305_1_4086852_4085074, NZ_AP017305_1_4193325_4191667, NZ_AP017305_1_5127929_5129470, NZ_AP017305_1_5407773_5406604, NZ_AP017305_1_5598370_5597378, NZ_AP017305_1_5583292_5581853

Subsystem: sphingosine and sphingosine-1-phosphate metabolism